Tyrosine metabolism in Bacteroides dorei ERR2230082
Subsystem of AGORA2 Bacteroides dorei ERR2230082, a genome-scale metabolic model of Bacteroides dorei ERR2230082, version 2.01. It holds 3 reactions and 6 genes.

- Nicotinamide adenine dinucleotide + Prephenate -> 3-(4-hydroxyphenyl)pyruvate + Carbon dioxide + Nicotinamide adenine dinucleotide - reduced in the cytosol. prephenate dehydrogenase (EC 1.3.1.12), encoded by ERR2230082.contigs.RAST.CDS.4784. MetaNetX MNXR4402.
- 2-Oxoglutarate + L-tyrosine <-> 3-(4-hydroxyphenyl)pyruvate + L-glutamate in the cytosol. Tyrosine Transaminase (EC 2.6.1.1, 2.6.1.5, 2.6.1.57, 2.6.1.9), encoded by (ERR2230082.contigs.RAST.CDS.260 or ERR2230082.contigs.RAST.CDS.558 or ERR2230082.contigs.RAST.CDS.4573 or ERR2230082.contigs.RAST.CDS.4782) or ERR2230082.contigs.RAST.CDS.4782 or (unknown gene and ERR2230082.contigs.RAST.CDS.3313). KEGG R00734; MetaNetX MNXR105000.
- Nicotinamide adenine dinucleotide phosphate + Prephenate -> 3-(4-hydroxyphenyl)pyruvate + Carbon dioxide + Nicotinamide adenine dinucleotide phosphate - reduced in the cytosol. PrephenateNADP+ oxidoreductase(decarboxylating) (EC 1.3.1.13), encoded by ERR2230082.contigs.RAST.CDS.4784. MetaNetX MNXR4403.